Path2Models BMID000000140912: Amino sugar and nucleotide sugar metabolism
Organism: Dictyoglomus thermophilum (strain ATCC 35947 / DSM 3960 / H-6-12)
35 reactions and 46 genes.
The model assigns no subsystems; reactions are grouped by the KEGG pathway of their KEGG reaction, so a group may be only a fragment of its pathway. Arrows are two-way because the pipeline did not curate directions.

1. UDP-glucose 4-epimerase, EC 5.1.3.2
   UDP-D-glucose(2-) <=> UDP-alpha-D-galactose  (intracellular)
   Genes: DICTH_1238 or MetaCyc_GHF9_1226_MONOMER

2. UDP-glucose:alpha-D-galactose-1-phosphate uridylyltransferase, EC 2.7.7.12
   alpha-D-galactose 1-phosphate(2-) + UDP-D-glucose(2-) <=> alpha-D-glucose 1-phosphate(2-) + UDP-alpha-D-galactose  (intracellular)
   Genes: DICTH_1069

3. alpha-D-Glucose 1-phosphate 1,6-phosphomutase, EC 5.4.2.10, 5.4.2.2, 5.4.2.5, 5.4.2.6, 5.4.2.8
   alpha-D-glucose 6-phosphate(2-) <=> alpha-D-glucose 1-phosphate(2-)  (intracellular)
   Genes: DICTH_1769 or MetaCyc_GHF9_1753_MONOMER

4. UTP:alpha-D-glucose-1-phosphate uridylyltransferase, EC 2.7.7.9
   H(+) + diphosphate(3-) + UDP-D-glucose(2-) <=> H(+) + UTP (3-) + alpha-D-glucose 1-phosphate(2-)  (intracellular)
   Genes: DICTH_1516 or MetaCyc_GHF9_1503_MONOMER

5. UTP:N-acetyl-alpha-D-glucosamine-1-phosphate uridylyltransferase, EC 2.7.7.23
   H(+) + diphosphate(3-) + UDP-N-acetyl-alpha-D-glucosamine(2-) <=> H(+) + UTP (3-) + N-acetyl-alpha-D-glucosamine 1-phosphate(2-)  (intracellular)
   Genes: DICTH_0625 or MetaCyc_GHF9_619_MONOMER

6. Acetyl-CoA:D-glucosamine-1-phosphate N-acetyltransferase, EC 2.3.1.157
   H(+) + CoA + N-acetyl-alpha-D-glucosamine 1-phosphate(2-) <=> acetyl-CoA(4-) + alpha-D-glucosamine 1-phosphate(1-)  (intracellular)
   Genes: DICTH_0625 or MetaCyc_GHF9_619_MONOMER

7. acetyl-CoA:UDP-2-acetamido-3-amino-2,3-dideoxy-alpha-D-glucuronate 3-N-acetyltransferase, EC 2.3.1.201, 2.3.1.-
   H(+) + CoA + UDP-2,3-diacetamido-2,3-dideoxy-alpha-D-glucuronate <=> acetyl-CoA(4-) + UDP-2-acetamido-3-amino-2,3-dideoxy-alpha-D-glucuronate  (intracellular)
   Genes: DICTH_0434

8. acetyl-CoA:D-glucosamine-6-phosphate N-acetyltransferase, EC 2.3.1.4
   H(+) + CoA + N-acetyl-D-glucosamine 6-phosphate <=> acetyl-CoA(4-) + 2-ammonio-2-deoxy-D-glucopyranose 6-phosphate(1-)  (intracellular)
   Genes: DICTH_1953

9. L-glutamine:D-fructose-6-phosphate isomerase (deaminating), EC 2.6.1.16
   L-glutamine zwitterion + beta-D-fructofuranose 6-phosphate(2-) <=> 2-ammonio-2-deoxy-D-glucopyranose 6-phosphate(1-) + L-glutamate  (intracellular)
   Genes: DICTH_0110 or DICTH_0877 or DICTH_1510 or MetaCyc_GHF9_870_MONOMER or MetaCyc_GHF9_1496_MONOMER

10. N-Acetyl-D-glucosamine-6-phosphate amidohydrolase, EC 3.5.1.25
   H2O + N-acetyl-D-glucosamine 6-phosphate <=> acetate + 2-ammonio-2-deoxy-D-glucopyranose 6-phosphate(1-)  (intracellular)
   Genes: DICTH_1953 or MetaCyc_GHF9_1935_MONOMER

11. D-Glucosamine 1-phosphate 1,6-phosphomutase, EC 5.4.2.10, 5.4.2.2
   alpha-D-glucosamine 1-phosphate(1-) <=> 2-ammonio-2-deoxy-D-glucopyranose 6-phosphate(1-)  (intracellular)
   Genes: DICTH_0875 or MetaCyc_GHF9_868_MONOMER

12. D-glucosamine-6-phosphate aminohydrolase (ketol isomerizing), EC 3.5.99.6
   H2O + 2-ammonio-2-deoxy-D-glucopyranose 6-phosphate(1-) <=> NH4(+) + beta-D-fructofuranose 6-phosphate(2-)  (intracellular)
   Genes: DICTH_0110 or DICTH_0877 or DICTH_1510

13. alpha-D-Glucose 6-phosphate ketol-isomerase, EC 5.3.1.9
   beta-D-fructofuranose 6-phosphate(2-) <=> alpha-D-glucose 6-phosphate(2-)  (intracellular)
   Genes: DICTH_1167 or MetaCyc_GHF9_1155_MONOMER

14. ATP:alpha-D-glucose 6-phosphotransferase, EC 2.7.1.1, 2.7.1.2
   H(+) + alpha-D-glucose 6-phosphate(2-) + ADP <=> ATP + alpha-D-glucose  (intracellular)
   Genes: DICTH_0734 or DICTH_0988 or DICTH_1572

15. Polyphosphate:D-glucose 6-phosphotransferase, EC 2.7.1.63
   an oligophosphate + alpha-D-glucose <=> an oligophosphate + alpha-D-glucose 6-phosphate(2-)  (intracellular)
   Genes: DICTH_0734 or DICTH_0988 or DICTH_1572

16. ATP:D-fructose 6-phosphotransferase, EC 2.7.1.1, 2.7.1.4
   H(+) + ADP + beta-D-fructofuranose 6-phosphate(2-) <=> beta-D-fructofuranose + ATP  (intracellular)
   Genes: DICTH_0637

17. D-mannose-6-phosphate aldose-ketose-isomerase, EC 5.3.1.8
   beta-D-fructofuranose 6-phosphate(2-) <=> D-mannopyranose 6-phosphate(2-)  (intracellular)
   Genes: DICTH_1167 or DICTH_1758 or MetaCyc_GHF9_1742_MONOMER

18. D-mannose 6-phosphate 1,6-phosphomutase, EC 5.4.2.8
   alpha-D-mannose 1-phosphate(2-) <=> D-mannopyranose 6-phosphate(2-)  (intracellular)
   Genes: DICTH_1322 or DICTH_1769 or MetaCyc_GHF9_1753_MONOMER

19. R07659, EC 2.6.1.87
   UDP-4-amino-4-deoxy-beta-L-arabinose + 2-oxoglutarate <=> UDP-beta-L-threo-pentopyranos-4-ulose(2-) + L-glutamate  (intracellular)
   Genes: MetaCyc_GHF9_438_MONOMER

20. UTP:alpha-D-galactose-1-phosphate uridylyltransferase, EC 2.7.7.10
   H(+) + diphosphate(3-) + UDP-alpha-D-galactose <=> H(+) + UTP (3-) + alpha-D-galactose 1-phosphate(2-)  (intracellular)
   Genes: DICTH_1069 or MetaCyc_GHF9_1062_MONOMER

21. ATP:D-galactose 1-phosphotransferase, EC 2.7.1.6
   H(+) + alpha-D-galactose 1-phosphate(2-) + ADP <=> ATP + D-galactopyranose  (intracellular)
   Genes: DICTH_1067

22. UDP-N-acetyl-D-glucosamine 2-epimerase, EC 3.2.1.-, 3.2.1.183, 5.1.3.14
   H2O + UDP-N-acetyl-alpha-D-glucosamine(2-) <=> H(+) + UDP + N-acetyl-alpha-D-mannosamine  (intracellular)
   Genes: DICTH_1307

23. UDP-N-acetyl-D-glucosamine 2-epimerase, EC 5.1.3.14
   UDP-N-acetyl-alpha-D-glucosamine(2-) <=> UDP-N-acetyl-alpha-D-mannosamine  (intracellular)
   Genes: DICTH_1307 or MetaCyc_GHF9_425_MONOMER or MetaCyc_GHF9_1295_MONOMER

24. Phosphoenolpyruvate:UDP-N-acetyl-D-glucosamine 1-carboxyvinyl-transferase, EC 2.5.1.7
   UDP-N-acetyl-alpha-D-glucosamine(2-) + phosphoenolpyruvate <=> UDP-N-acetyl-3-O-(1-carboxylatovinyl)-alpha-D-glucosamine + phosphate  (intracellular)
   Genes: DICTH_0654 or MetaCyc_GHF9_648_MONOMER

25. UDP-N-acetylmuramate:NADP+ oxidoreductase, EC 1.1.1.158
   H(+) + NADH(2-) + UDP-N-acetyl-3-O-(1-carboxylatovinyl)-alpha-D-glucosamine <=> UDP-N-acetyl-alpha-D-muramate + NAD(+)  (intracellular)
   Genes: DICTH_1130

26. UDP-glucose:NAD+ 6-oxidoreductase, EC 1.1.1.22
   H2O + UDP-D-glucose(2-) + 2 NAD(+) <=> 3 H(+) + 2 NADH(2-) + UDP-alpha-D-glucuronate(3-)  (intracellular)
   Genes: DICTH_0556 or MetaCyc_GHF9_554_MONOMER

27. UDP-N-acetylmuramate:NADP+ oxidoreductase, EC 1.1.1.158
   H(+) + UDP-N-acetyl-3-O-(1-carboxylatovinyl)-alpha-D-glucosamine + NADPH <=> NADP(+) + UDP-N-acetyl-alpha-D-muramate  (intracellular)
   Genes: DICTH_1130 or MetaCyc_GHF9_1120_MONOMER

28. 2,3-diacetamido-2,3-dideoxy-alpha-D-glucuronate 2-epimerase, EC 5.1.3.23
   UDP-2,3-diacetamido-2,3-dideoxy-alpha-D-glucuronate <=> UDP-2,3-diacetamido-2,3-dideoxy-alpha-D-mannuronate  (intracellular)
   Genes: DICTH_0427

29. chitobiose N-acetylglucosaminohydrolase, EC 3.2.1.52
   N,N'-diacetylchitobiose + H2O <=> 2 N-acetyl-D-glucosamine  (intracellular)
   Genes: MetaCyc_GHF9_1934_MONOMER

30. D-Mannitol:NAD+ 2-oxidoreductase, EC 3.2.1.14
   H2O + chitin <=> N-acetyl-D-glucosamine + chitin  (intracellular)
   Genes: DICTH_0397

31. [1,4-(N-Acetyl-beta-D-glucosaminyl)]n glycanohydrolase, EC 3.2.1.14
   H2O + chitin <=> N-acetyl-D-glucosaminide + chitin  (intracellular)
   Genes: DICTH_0397

32. GTP:alpha-D-mannose-1-phosphate guanylyltransferase, EC 2.7.7.13
   H(+) + GTP + alpha-D-mannose 1-phosphate(2-) <=> diphosphate(3-) + GDP-alpha-D-mannose  (intracellular)
   Genes: DICTH_1322 or DICTH_1758 or MetaCyc_GHF9_1742_MONOMER

33. GDP:D-mannose-1-phosphate guanylyltransferase, EC 2.7.7.22
   H(+) + GDP-alpha-D-mannose + phosphate <=> H(+) + GDP(2-) + alpha-D-mannose 1-phosphate(2-)  (intracellular)
   Genes: DICTH_1322 or DICTH_1758 or MetaCyc_GHF9_1742_MONOMER

34. D-xylose xylohydrolase, EC 3.2.1.37
   H2O + 1,4-beta-D-Xylan <=> D-xylose + 1,4-beta-D-Xylan  (intracellular)
   Genes: DICTH_1792

35. alpha-L-arabinan arabinofuranohydrolase, EC 3.2.1.55
   H2O + Arabinan <=> L-arabinopyranose + Arabinan  (intracellular)
   Genes: DICTH_1622 or DICTH_1791